Methane metabolism in an organism or community that the file does not name
Subsystem of BPE_RA5 (Devlin-Moyer/macaw), a genome-scale metabolic model of an organism or community that the file does not name. It holds 11 reactions and 15 genes.

reaction | equation | compartment | EC | gene rule | PMID
D-Fructose-1,6-bisphosphate 1-phosphohydrolase | H2O + D-Fructose 1,6-bisphosphate <=> Orthophosphate + D-Fructose 6-phosphate | system | 3.1.3.11 | BP0868 | -
D-fructose-1,6-bisphosphate D-glyceraldehyde-3-phosphate-lyase (glycerone-phosphate-forming) | D-Fructose 1,6-bisphosphate <=> Glycerone phosphate + D-Glyceraldehyde 3-phosphate | system | 4.1.2.13 | BP1519 | -
sulfopyruvate carboxy-lyase | 3-Sulfopyruvate <=> CO2 + Sulfoacetaldehyde | system | 4.1.1.79 | BP0911 | -
S-(hydroxymethyl)glutathione dehydrogenase | NAD+ + S-(Hydroxymethyl)glutathione <=> NADH + H+ + S-Formylglutathione | system | 1.1.1.284 | BP3751 | -
S-Formylglutathione hydrolase | H2O + S-Formylglutathione <=> Glutathione + Formate | system | 3.1.2.12 | BP3750 | -
carbon-monoxide,water:ferredoxin oxidoreductase | H2O + Oxidized ferredoxin + CO <=> CO2 + Reduced ferredoxin | system | 1.2.7.4 | BP0685 or BP0590 or BP0684A or BP0592 or BP2126 or BP0591 | -
(2R)-O-phospho-3-sulfolactate sulfo-lyase | (2R)-O-Phospho-3-sulfolactate <=> Phosphoenolpyruvate + Sulfite | system | 4.4.1.19 | BP0923 | -
(-)-threo-iso(homo)2-citrate:NAD+ oxidoreductase (decarboxylating) | NAD+ + (-)-threo-Iso(homo)2-citrate <=> NADH + CO2 + H+ + 2-Oxopimelate | system | 1.1.1.- | BP2488 | -
(-)-threo-iso(homo)3-citrate:NAD+ oxidoreductase (decarboxylating) | NAD+ + (-)-threo-Iso(homo)3-citrate <=> NADH + CO2 + H+ + 2-Oxosuberate | system | 1.1.1.- | BP2488 | -
5,10-methylenetetrahydromethanopterin:glycine hydroxymethyltransferase | L-Serine + 5,6,7,8-Tetrahydromethanopterin <=> H2O + Glycine + 5,10-Methylenetetrahydromethanopterin | system | 2.1.2.1 | BP2952 | -
L-alanine:(5-formylfuran-3-yl)methyl-phosphate aminotransferase | L-Alanine + (5-Formylfuran-3-yl)methyl phosphate => Pyruvate + [5-(Aminomethyl)furan-3-yl]methyl phosphate | system | 2.6.1.108 | BP1062 | -